Inorganic Ion Transport and Metabolism in an organism or community that the file does not name
Subsystem of CL_bin_8_pep (JianfengLiu1/Biohydrogen_GEMs_iMeta), a genome-scale metabolic model of an organism or community that the file does not name. It holds 23 reactions and 12 genes.
The model file names no subsystems; reactions are grouped by the subsystem or pathway that their identifiers have in BiGG, VMH, KEGG or MetaCyc, so a group may be only a fragment of its pathway.

1. Cadmium (+2) transport in via permease (no H+) (CD2tpp)
   Cadmium [periplasm] → Cadmium [cytosol]
   Rhea 28707, 28708; MetaNetX MNXR96499

2. Coprogen Fe-loading reaction (spontaneaous) (CPGNexs)
   Coprogen unloaded (no Fe(III)) + Iron (Fe3+) → Coprogen  (extracellular space)
   Genes: none (spontaneous)
   MetaNetX MNXR96874

3. 23dhbsz3 Fe III sequestration (DHBSZ3FEexs)
   2-3-dihydroxybenzoylserine trimer + Iron (Fe3+) → 2-3-dihydroxybenzoylserine trimer-Fe-III  (extracellular space)
   Genes: none (spontaneous)
   MetaNetX MNXR97372

4. Dicitrate Fe(III) binding (spontaneous) (FE3DCITexs)
   2 Citrate + Iron (Fe3+) → Fe(III)dicitrate  (extracellular space)
   Genes: none (spontaneous)

5. Fe(III) hydroxamate Fe-loading reaction (spontaneaous) (FE3HOXexs)
   Iron (Fe3+) + Fe(III)hydoxamate, unloaded → Fe(III)hydroxamate  (extracellular space)
   Genes: none (spontaneous)
   MetaNetX MNXR99520

6. Iron (III) transport via ABC system (periplasm to cytoplasm) (FE3abcpp), EC 3.6.3.30
   ATP [cytosol] + Iron (Fe3+) [periplasm] + H2O [cytosol] → ADP [cytosol] + Iron (Fe3+) [cytosol] + H+ [cytosol] + Phosphate [cytosol]
   Genes: CL_bin_8_GM001128
   Rhea 12332, 12333; MetaNetX MNXR99525

7. Enterobactin Fe(III) binding (spontaneous) (FEENTERexs)
   Enterochelin + Iron (Fe3+) → Fe-enterobactin  (extracellular space)
   Genes: none (spontaneous)
   MetaNetX MNXR99547

8. Ferroxamine Fe3-loading reaction (spontaneous) (FEOXAMexs)
   Iron (Fe3+) + Ferroxamine minus Fe(3) → Generic ferrioxamine-Fe-III  (extracellular space)
   Genes: none (spontaneous)
   MetaNetX MNXR143101

9. Hydrogen sulfide oxidation (H2SO)
   Hydrogen sulfide + 2 O2 → 2 H+ + Sulfate  (cytosol)
   Genes: none (spontaneous)
   MetaNetX MNXR100493

10. Potassium transport in via proton symport (periplasm) (Kt2pp)
   H+ [periplasm] + Potassium [periplasm] → H+ [cytosol] + Potassium [cytosol]
   Genes: CL_bin_8_GM000862
   Rhea 28490, 28491; MetaNetX MNXR100951

11. Magnesium (Mg+2) ABC transporter (ubtake, periplasm) (MG2uabcpp), EC 3.6.3.2
   ATP [cytosol] + H2O [cytosol] + Magnesium [periplasm] → ADP [cytosol] + H+ [cytosol] + Magnesium [cytosol] + Phosphate [cytosol]
   Genes: CL_bin_8_GM000222 or CL_bin_8_GM001611
   Rhea 10260, 10261; MetaNetX MNXR101505

12. Ammonia reversible transport (periplasm) (NH4tpp)
   Ammonium [periplasm] ⇌ Ammonium [cytosol]
   Genes: none (spontaneous)
   Rhea 28747, 28748; MetaNetX MNXR101950

13. Nickel transport via ABC system (uptake, periplasm) (NI2uabcpp), EC 3.6.3.24
   ATP [cytosol] + H2O [cytosol] + Nickel [periplasm] → ADP [cytosol] + H+ [cytosol] + Nickel [cytosol] + Phosphate [cytosol]
   Genes: CL_bin_8_GM000118 or CL_bin_8_GM000588 or (CL_bin_8_GM000118 and CL_bin_8_GM000839)
   Rhea 15557, 15558; MetaNetX MNXR101959

14. NO transport (diffusion) (NOtpp)
   Nitric oxide [periplasm] ⇌ Nitric oxide [cytosol]
   Genes: none (spontaneous)
   MetaNetX MNXR101998

15. O2 transport via diffusion (periplasm) (O2tpp)
   O2 [periplasm] ⇌ O2 [cytosol]
   Genes: none (spontaneous)
   MetaNetX MNXR102090

16. Phosphate transport via ABC system (uptake, periplasm) (PIuabcpp), EC 3.6.3.27
   ATP [cytosol] + H2O [cytosol] + Phosphate [periplasm] → ADP [cytosol] + H+ [cytosol] + 2 Phosphate [cytosol]
   Genes: CL_bin_8_GM000030
   Rhea 24440, 24441; MetaNetX MNXR102870

17. Salmochelin s2 Fe III sequestration (SALCHS2FEexs)
   Iron (Fe3+) + Salmochelin-S2 → Salmochelin-S2-Fe-III  (extracellular space)
   Genes: none (spontaneous)
   MetaNetX MNXR104248

18. Salmochelin S4 Fe III binding spontaneous (SALCHS4FEexs)
   Iron (Fe3+) + Salmochelin-S4 → Salmochelin-S4-Fe-III  (extracellular space)
   Genes: none (spontaneous)
   MetaNetX MNXR104257

19. Ferroxidase (FEROc), EC 1.16.3.1
   4 Fe2+ + 4 H+ + O2 → 4 Iron (Fe3+) + 2 H2O  (cytosol)
   Rhea http://identifiers.org/rhea/11148,http://identifiers.org/rhea/11149,http://identifiers.org/rhea/11150,http://identifiers.org/rhea/11151,http://identifiers.org/rhea/11436,http://identifiers.org/rhea/11437,http://identifiers.org/rhea/11438,http://identifiers.org/rhea/11439

20. Cobalt (Co+2) ABC transporter (periplasm) (COBALT2abcpp)
   ATP [cytosol] + Co2+ [cytosol] + H2O [cytosol] → ADP [cytosol] + Co2+ [periplasm] + H+ [cytosol] + Phosphate [cytosol]
   Genes: CL_bin_8_GM000588
   Rhea 32779, 32780; MetaNetX MNXR96819

21. Cobalt II transport via ABC system periplasm I (Cobalt2abcppI)
   ATP [cytosol] + Co2+ [periplasm] + H2O [cytosol] → ADP [cytosol] + Co2+ [cytosol] + H+ [cytosol] + Phosphate [cytosol]
   Genes: CL_bin_8_GM000588
   Rhea 32779, 32780; MetaNetX MNXR96862

22. Zinc (Zn+2) ABC transporter, efflux (periplasm) (ZN2abcpp), EC 3.6.3.5
   ATP [cytosol] + H2O [cytosol] + Zinc [cytosol] → ADP [cytosol] + H+ [cytosol] + Phosphate [cytosol] + Zinc [periplasm]
   Genes: CL_bin_8_GM000801
   Rhea 20621, 20622; MetaNetX MNXR105277

23. Zinc (Zn+2) transport via ABC system (periplasm) (ZNabcpp), EC 3.6.3.5
   ATP [cytosol] + H2O [cytosol] + Zinc [periplasm] → ADP [cytosol] + H+ [cytosol] + Phosphate [cytosol] + Zinc [cytosol]
   Genes: CL_bin_8_GM000769 and CL_bin_8_GM000770 and CL_bin_8_GM000771
   Rhea 29795, 29796; MetaNetX MNXR105281

Genes: CL_bin_8_GM000588, CL_bin_8_GM001128, CL_bin_8_GM000862, CL_bin_8_GM000222, CL_bin_8_GM001611, CL_bin_8_GM000118, CL_bin_8_GM000839, CL_bin_8_GM000030, CL_bin_8_GM000801, CL_bin_8_GM000769, CL_bin_8_GM000770, CL_bin_8_GM000771